# beta-Lactam resistance - Rhodopseudomonas sp. P1
KEGG pathway rhoe01501
Organism: Rhodopseudomonas sp. P1 (Prokaryotes > Bacteria > Alphaproteobacteria > Rhodopseudomonas)
Derived from the reference map by orthology, which does not show that the pathway is active here.
Only part of this genome's gene assignments is listed here.
Class: Human Diseases > Drug resistance: antimicrobial

## Interactions and regulation (reference wiring, genes placed by orthology)
* Key: -> activation, -| inhibition, => induced expression, =| repressed expression, --- binding, -+- dissociation, ..> indirect effect, -/- lost interaction, ... state change.
* bla -| beta-Lactam antibiotics
* beta-Lactam antibiotics -| LRC39_19970 [acrA]

## Genes
* nagZ (LRC39_14350): beta-N-acetylhexosaminidase [K01207; EC 3.2.1.52]
* LRC39_19970: efflux RND transporter periplasmic adaptor subunit [K03585]
* bla (LRC39_01845): beta-lactamase class A [K17836; EC 3.5.2.6]
